Pathway: Biosynthesis of nucleotide sugars - Neisseria dumasiana
KEGG pathway ndu01250
Organism: Neisseria dumasiana (Prokaryotes > Bacteria > Betaproteobacteria > Neisseria)
Genes are placed on KEGG's reference pathway by orthology. The organism may not use every step.
Class: Pathway map

UDP-MurNAc biosynthesis, Fru-6P => UDP-MurNAc (module M00995, complete in this genome)
1. D-Fructose 6-phosphate => D-Glucosamine 6-phosphate. L-Glutamine + D-Fructose 6-phosphate <=> L-Glutamate + D-Glucosamine 6-phosphate (R00768, EC 2.6.1.16). Catalysed by glutamine---fructose-6-phosphate transaminase (isomerizing): glmS (LVJ88_00200).
2. D-Glucosamine 6-phosphate => alpha-D-Glucosamine 1-phosphate. alpha-D-Glucosamine 1-phosphate <=> D-Glucosamine 6-phosphate (R02060, EC 5.4.2.10). Catalysed by phosphoglucosamine mutase: glmM (LVJ88_04070).
3. alpha-D-Glucosamine 1-phosphate => N-Acetyl-alpha-D-glucosamine 1-phosphate. Acetyl-CoA + alpha-D-Glucosamine 1-phosphate <=> CoA + N-Acetyl-alpha-D-glucosamine 1-phosphate (R05332, EC 2.3.1.157). Catalysed by bifunctional UDP-N-acetylglucosamine pyrophosphorylase / glucosamine-1-phosphate N-acetyltransferase: glmU (LVJ88_00210).
4. N-Acetyl-alpha-D-glucosamine 1-phosphate => UDP-N-acetyl-alpha-D-glucosamine. UTP + N-Acetyl-alpha-D-glucosamine 1-phosphate <=> Diphosphate + UDP-N-acetyl-alpha-D-glucosamine (R00416, EC 2.7.7.23). Catalysed by bifunctional UDP-N-acetylglucosamine pyrophosphorylase / glucosamine-1-phosphate N-acetyltransferase: glmU.
5. UDP-N-acetyl-alpha-D-glucosamine => UDP-N-acetyl-3-(1-carboxyvinyl)-D-glucosamine. Phosphoenolpyruvate + UDP-N-acetyl-alpha-D-glucosamine <=> UDP-N-acetyl-3-(1-carboxyvinyl)-D-glucosamine + Orthophosphate (R00660, EC 2.5.1.7). Catalysed by UDP-N-acetylglucosamine 1-carboxyvinyltransferase: murA (LVJ88_12305).
6. UDP-N-acetyl-3-(1-carboxyvinyl)-D-glucosamine => UDP-N-acetylmuramate. UDP-N-acetylmuramate + NAD+ <=> UDP-N-acetyl-3-(1-carboxyvinyl)-D-glucosamine + NADH + H+ (R03191, EC 1.3.1.98). Catalysed by UDP-N-acetylmuramate dehydrogenase: murB (LVJ88_07010). Alternatively: UDP-N-acetylmuramate + NADP+ <=> UDP-N-acetyl-3-(1-carboxyvinyl)-D-glucosamine + NADPH + H+ (R03192, EC 1.3.1.98). Catalysed by UDP-N-acetylmuramate dehydrogenase: murB.

ADP-LDmanHep biosynthesis, sedoheptulose-7P => ADP-LDmanHep (module M00064, complete in this genome)
1. Sedoheptulose 7-phosphate <=> D-glycero-beta-D-manno-Heptose 7-phosphate (R05645, EC 5.3.1.28). Catalysed by D-sedoheptulose 7-phosphate isomerase: LVJ88_10190.
2. D-glycero-beta-D-manno-Heptose 7-phosphate => D-glycero-beta-D-manno-Heptose 1,7-bisphosphate. ATP + D-glycero-beta-D-manno-Heptose 7-phosphate <=> ADP + D-glycero-beta-D-manno-Heptose 1,7-bisphosphate (R05646, EC 2.7.1.167). Catalysed by D-glycero-beta-D-manno-heptose-7-phosphate kinase: rfaE1 (LVJ88_09985).
3. D-glycero-beta-D-manno-Heptose 1,7-bisphosphate => D-glycero-beta-D-manno-Heptose 1-phosphate. D-glycero-beta-D-manno-Heptose 1,7-bisphosphate + H2O <=> D-glycero-beta-D-manno-Heptose 1-phosphate + Orthophosphate (R05647, EC 3.1.3.82). Catalysed by D-glycero-D-manno-heptose 1,7-bisphosphate phosphatase: gmhB (LVJ88_08405).
4. D-glycero-beta-D-manno-Heptose 1-phosphate => ADP-D-glycero-beta-D-manno-heptose. ATP + D-glycero-beta-D-manno-Heptose 1-phosphate <=> Diphosphate + ADP-D-glycero-beta-D-manno-heptose (R05644, EC 2.7.7.70). Catalysed by D-glycero-beta-D-manno-heptose 1-phosphate adenylyltransferase: LVJ88_11370.
5. ADP-D-glycero-beta-D-manno-heptose <=> ADP-L-glycero-beta-D-manno-heptose (R05176, EC 5.1.3.20). Catalysed by ADP-L-glycero-D-manno-heptose 6-epimerase: rfaD (LVJ88_09980).

CMP-KDO biosynthesis, ribulose-5P => CMP-KDO (module M00063, complete in this genome)
1. D-Ribulose 5-phosphate => D-Arabinose 5-phosphate. D-Arabinose 5-phosphate <=> D-Ribulose 5-phosphate (R01530, EC 5.3.1.13). Catalysed by arabinose-5-phosphate isomerase: LVJ88_01425.
2. D-Arabinose 5-phosphate => 3-Deoxy-D-manno-octulosonate 8-phosphate. 3-Deoxy-D-manno-octulosonate 8-phosphate + Orthophosphate <=> Phosphoenolpyruvate + D-Arabinose 5-phosphate + H2O (R03254, EC 2.5.1.55). Catalysed by 2-dehydro-3-deoxyphosphooctonate aldolase (KDO 8-P synthase): kdsA (LVJ88_03635).
3. 3-Deoxy-D-manno-octulosonate 8-phosphate => 3-Deoxy-D-manno-octulosonate. 3-Deoxy-D-manno-octulosonate 8-phosphate + H2O <=> 3-Deoxy-D-manno-octulosonate + Orthophosphate (R03350, EC 3.1.3.45). Catalysed by 3-deoxy-D-manno-octulosonate 8-phosphate phosphatase (KDO 8-P phosphatase): LVJ88_01435.
4. 3-Deoxy-D-manno-octulosonate => CMP-3-deoxy-D-manno-octulosonate. CTP + 3-Deoxy-D-manno-octulosonate <=> Diphosphate + CMP-3-deoxy-D-manno-octulosonate (R03351, EC 2.7.7.38). Catalysed by 3-deoxy-manno-octulosonate cytidylyltransferase (CMP-KDO synthetase): kdsB (LVJ88_09755).

dTDP-L-Rha biosynthesis, Glc-1P => dTDP-L-Rha (module M00793, complete in this genome)
1. D-Glucose 1-phosphate => dTDP-glucose. dTTP + D-Glucose 1-phosphate <=> Diphosphate + dTDP-glucose (R02328, EC 2.7.7.24). Catalysed by glucose-1-phosphate thymidylyltransferase: rfbA (LVJ88_08385).
2. dTDP-glucose => dTDP-4-oxo-6-deoxy-D-glucose. dTDP-glucose <=> dTDP-4-oxo-6-deoxy-D-glucose + H2O (R06513, EC 4.2.1.46). Catalysed by dTDP-glucose 4,6-dehydratase: rfbB (LVJ88_08380).
3. dTDP-4-oxo-6-deoxy-D-glucose <=> dTDP-4-dehydro-beta-L-rhamnose (R06514, EC 5.1.3.13). Catalysed by dTDP-4-dehydrorhamnose 3,5-epimerase: rfbC (LVJ88_08395).
4. dTDP-4-dehydro-beta-L-rhamnose => dTDP-L-rhamnose. dTDP-L-rhamnose + NADP+ <=> dTDP-4-dehydro-beta-L-rhamnose + NADPH + H+ (R02777, EC 1.1.1.133). Catalysed by dTDP-4-dehydrorhamnose reductase: rfbD (LVJ88_08390), rfbD (LVJ88_10865).

UDP-MurNAc biosynthesis, anhMurNAc => UDP-MurNAc (module M00996, complete in this genome)
1. 1,6-Anhydro-N-acetyl-beta-muramate => N-Acetylmuramic acid 6-phosphate. ATP + 1,6-Anhydro-N-acetyl-beta-muramate + H2O <=> ADP + N-Acetylmuramic acid 6-phosphate (R12755, EC 2.7.1.170). Catalysed by anhydro-N-acetylmuramic acid kinase: LVJ88_09885.
2. N-Acetylmuramic acid 6-phosphate => N-Acetylmuramate. N-Acetylmuramic acid 6-phosphate + H2O <=> N-Acetylmuramate + Orthophosphate (R11785, EC 3.1.3.105). Catalysed by N-acetyl-D-muramate 6-phosphate phosphatase: LVJ88_04770.
3. N-Acetylmuramate => N-Acetylmuramic acid alpha-1-phosphate. N-Acetylmuramate + ATP <=> N-Acetylmuramic acid alpha-1-phosphate + ADP (R11024, EC 2.7.1.221). Catalysed by N-acetylmuramate 1-kinase: LVJ88_07820.
4. N-Acetylmuramic acid alpha-1-phosphate => UDP-N-acetylmuramate. N-Acetylmuramic acid alpha-1-phosphate + UTP <=> UDP-N-acetylmuramate + Diphosphate (R11025, EC 2.7.7.99). Catalysed by N-acetyl-alpha-D-muramate 1-phosphate uridylyltransferase: LVJ88_11565.

UDP-Glc biosynthesis, Glc => UDP-Glc (module M00549, complete in this genome)
1. alpha-D-Glucose => alpha-D-Glucose 6-phosphate. ATP + alpha-D-Glucose <=> ADP + alpha-D-Glucose 6-phosphate (R01786, EC 2.7.1.2). Catalysed by glucokinase: LVJ88_05070.
2. alpha-D-Glucose 6-phosphate => D-Glucose 1-phosphate. D-Glucose 1-phosphate <=> alpha-D-Glucose 6-phosphate (R00959, EC 5.4.2.2). Catalysed by phosphomannomutase / phosphoglucomutase: LVJ88_06660.
3. D-Glucose 1-phosphate => UDP-glucose. UTP + D-Glucose 1-phosphate <=> Diphosphate + UDP-glucose (R00289, EC 2.7.7.9). Catalysed by UTP--glucose-1-phosphate uridylyltransferase: galU (LVJ88_04580).

UDP-ManNAc3NAcA biosynthesis, UDP-GlcNAc => UDP-ManNAc3NAcA (module M01035, partly present)
1. UDP-N-acetyl-alpha-D-glucosamine => UDP-N-acetyl-2-amino-2-deoxy-D-glucuronate. UDP-N-acetyl-alpha-D-glucosamine + 2 NAD+ + H2O <=> UDP-N-acetyl-2-amino-2-deoxy-D-glucuronate + 2 NADH + 2 H+ (R00421, EC 1.1.1.136). Catalysed by UDP-N-acetyl-D-glucosamine dehydrogenase: LVJ88_11200.
2. UDP-N-acetyl-2-amino-2-deoxy-D-glucuronate => UDP-2-acetamido-2-deoxy-alpha-D-ribo-hex-3-uluronate. UDP-N-acetyl-2-amino-2-deoxy-D-glucuronate + NAD+ <=> UDP-2-acetamido-2-deoxy-alpha-D-ribo-hex-3-uluronate + NADH + H+ (R10140, EC 1.1.1.335). Catalysed by UDP-N-acetyl-2-amino-2-deoxyglucuronate dehydrogenase: LVJ88_11205.
3. UDP-2-acetamido-2-deoxy-alpha-D-ribo-hex-3-uluronate => UDP-2-acetamido-3-amino-2,3-dideoxy-alpha-D-glucuronate. UDP-2-acetamido-2-deoxy-alpha-D-ribo-hex-3-uluronate + L-Glutamate <=> UDP-2-acetamido-3-amino-2,3-dideoxy-alpha-D-glucuronate + 2-Oxoglutarate (R10141, EC 2.6.1.98). Catalysed by UDP-2-acetamido-2-deoxy-ribo-hexuluronate aminotransferase: LVJ88_11220.
4. UDP-2-acetamido-3-amino-2,3-dideoxy-alpha-D-glucuronate => UDP-2,3-diacetamido-2,3-dideoxy-alpha-D-glucuronate. Acetyl-CoA + UDP-2-acetamido-3-amino-2,3-dideoxy-alpha-D-glucuronate <=> CoA + UDP-2,3-diacetamido-2,3-dideoxy-alpha-D-glucuronate (R10100, EC 2.3.1.201). Catalysed by UDP-2-acetamido-3-amino-2,3-dideoxy-glucuronate N-acetyltransferase: LVJ88_11215.
5. UDP-2,3-diacetamido-2,3-dideoxy-alpha-D-glucuronate => UDP-2,3-diacetamido-2,3-dideoxy-alpha-D-mannuronate. Reaction R09600. No gene is listed for this step.

GDP-DDmanHep biosynthesis, sedoheptulose-7P => GDP-DDmanHep (module M01028, partly present)
1. Sedoheptulose 7-phosphate <=> D-glycero-alpha-D-manno-Heptose 7-phosphate (R09769, EC 5.3.1.28). Catalysed by D-sedoheptulose 7-phosphate isomerase: LVJ88_10190.
2. D-glycero-alpha-D-manno-Heptose 7-phosphate => D-glycero-alpha-D-manno-Heptose 1,7-bisphosphate. Reaction R09770. No gene is listed for this step.
3. D-glycero-alpha-D-manno-Heptose 1,7-bisphosphate => D-glycero-alpha-D-manno-Heptose 1-phosphate. D-glycero-alpha-D-manno-Heptose 1,7-bisphosphate + H2O <=> D-glycero-alpha-D-manno-Heptose 1-phosphate + Orthophosphate (R09771, EC 3.1.3.83). Catalysed by D-glycero-D-manno-heptose 1,7-bisphosphate phosphatase: gmhB.
4. D-glycero-alpha-D-manno-Heptose 1-phosphate => GDP-D-glycero-alpha-D-manno-heptose. Reaction R09772. No gene is listed for this step.

Further reactions
UDP-N-acetyl-alpha-D-glucosamine => UDP-2-acetamido-4-dehydro-2,6-dideoxyglucose. UDP-N-acetyl-alpha-D-glucosamine <=> UDP-2-acetamido-4-dehydro-2,6-dideoxyglucose + H2O (R10266, EC 4.2.1.135). Catalysed by UDP-N-acetylglucosamine 4,6-dehydratase: LVJ88_11280.
CDP-4-dehydro-6-deoxy-D-glucose => CDP-4-dehydro-3,6-dideoxy-D-glucose. CDP-4-dehydro-3,6-dideoxy-D-glucose + NAD+ + H2O <=> CDP-4-dehydro-6-deoxy-D-glucose + NADH + H+ (R03391, EC 1.17.1.1). Catalysed by CDP-4-dehydro-6-deoxyglucose reductase, E3: LVJ88_05355.
CDP-4-dehydro-6-deoxy-D-glucose => CDP-4-dehydro-3,6-dideoxy-D-glucose. CDP-4-dehydro-3,6-dideoxy-D-glucose + NADP+ + H2O <=> CDP-4-dehydro-6-deoxy-D-glucose + NADPH + H+ (R03392, EC 1.17.1.1). Catalysed by CDP-4-dehydro-6-deoxyglucose reductase, E3: LVJ88_05355.
D-Mannose 6-phosphate <=> D-Mannose 1-phosphate (R01818, EC 5.4.2.8). Catalysed by phosphomannomutase / phosphoglucomutase: LVJ88_06660.
UDP-glucose => UDP-glucuronate. UDP-glucose + H2O + 2 NAD+ <=> UDP-glucuronate + 2 NADH + 2 H+ (R00286, EC 1.1.1.22). Catalysed by UDPglucose 6-dehydrogenase: LVJ88_01625.
UDP-glucose <=> UDP-alpha-D-galactose (R00291, EC 5.1.3.2). Catalysed by UDP-glucose 4-epimerase: galE (LVJ88_01615), galE (LVJ88_08360).
D-Glucose 1-phosphate => ADP-glucose. ATP + D-Glucose 1-phosphate <=> Diphosphate + ADP-glucose (R00948, EC 2.7.7.27). Catalysed by glucose-1-phosphate adenylyltransferase: glgC (LVJ88_06725).
alpha-D-Glucose 6-phosphate <=> D-Fructose 6-phosphate (R13199, EC 5.3.1.9). Catalysed by glucose-6-phosphate isomerase: pgi (LVJ88_01250), pgi (LVJ88_05080).
N-Acetyl-D-glucosamine => N-Acetyl-alpha-D-glucosamine 1-phosphate. N-Acetyl-D-glucosamine + ATP <=> N-Acetyl-alpha-D-glucosamine 1-phosphate + ADP (R08968, EC 2.7.1.162, 2.7.1.-). Catalysed by N-acetylmuramate 1-kinase: LVJ88_07820.

Modules complete in this genome
CMP-KDO biosynthesis, ribulose-5P => CMP-KDO (M00063)
ADP-LDmanHep biosynthesis, sedoheptulose-7P => ADP-LDmanHep (M00064)
UDP-Glc biosynthesis, Glc => UDP-Glc (M00549)
dTDP-L-Rha biosynthesis, Glc-1P => dTDP-L-Rha (M00793)
UDP-GlcNAc biosynthesis, prokaryotes, Fru-6P => UDP-GlcNAc (M00909)
UDP-MurNAc biosynthesis, Fru-6P => UDP-MurNAc (M00995)
UDP-MurNAc biosynthesis, anhMurNAc => UDP-MurNAc (M00996)
